One subsystem of Path2Models BMID000000140279, a genome-scale metabolic model of Mycobacterium bovis BCG str. Mexico: 1 reaction.
The model assigns no subsystems; reactions are grouped by the KEGG pathway of their KEGG reaction, so a group may be only a fragment of its pathway. Arrows are two-way because the pipeline did not curate directions.

1. Protocatechuate:oxygen 3,4-oxidoreductase (decyclizing), EC 1.13.11.3
   2 H(+) + 3-carboxy-cis,cis-muconate(3-) <=> 3,4-dihydroxybenzoate + dioxygen  (intracellular)
   KEGG R01631

Subsystem: Polycyclic aromatic hydrocarbon degradation